Pathway: Biosynthesis of secondary metabolites - Bacillus sp. HBCD-sjtu
KEGG pathway bahb01110
Organism: Bacillus sp. HBCD-sjtu (Prokaryotes > Bacteria > Bacilli > Bacillus)
Genes are placed on KEGG's reference pathway by orthology. The organism may not use every step.
Only part of this genome's gene assignments is listed here.
Class: Pathway map

Cysteine biosynthesis, serine => cysteine (module M00021, complete in this genome)
1. L-Serine <=> O-Acetyl-L-serine. L-Serine + Acetyl-CoA <=> O-Acetyl-L-serine + CoA (R00586, EC 2.3.1.30). Catalysed by serine O-acetyltransferase: cysE (CU648_14915).
2. O-Acetyl-L-serine + Hydrogen sulfide <=> L-Cysteine. O-Acetyl-L-serine + Hydrogen sulfide <=> L-Cysteine + Acetate (R00897, EC 2.5.1.47). Catalysed by cysteine synthase: cysK (CU648_14740), cysK (CU648_23975).

Further reactions
- (1R,6R)-6-Hydroxy-2-succinylcyclohexa-2,4-diene-1-carboxylate <=> 2-Succinylbenzoate. 2-Succinylbenzoate + H2O <=> (1R,6R)-6-Hydroxy-2-succinylcyclohexa-2,4-diene-1-carboxylate (R04031, EC 4.2.1.113). Catalysed by o-succinylbenzoate synthase: menC (CU648_11010).
- 2-Succinylbenzoate <=> 2-Succinylbenzoyl-CoA. ATP + 2-Succinylbenzoate + CoA <=> AMP + Diphosphate + 2-Succinylbenzoyl-CoA (R04030, EC 6.2.1.26). Catalysed by o-succinylbenzoate---CoA ligase: menE (CU648_11015).
- 1-(5-Phospho-D-ribosyl)-ATP <=> Phosphoribosyl-AMP. 1-(5-Phospho-D-ribosyl)-ATP + H2O <=> Phosphoribosyl-AMP + Diphosphate (R04035, EC 3.6.1.31). Catalysed by phosphoribosyl-ATP pyrophosphohydrolase: hisE (CU648_22010).
- L-Histidinol <=> L-Histidinal. L-Histidinol + NAD+ <=> L-Histidinal + NADH + H+ (R03012, EC 1.1.1.23). Catalysed by histidinol dehydrogenase: hisD (CU648_21980).
- L-Histidinal <=> L-Histidine. L-Histidinal + H2O + NAD+ <=> L-Histidine + NADH + H+ (R01163, EC 1.1.1.23). Catalysed by histidinol dehydrogenase: hisD.
- Hydroxymethylbilane <=> Uroporphyrinogen III. Hydroxymethylbilane <=> Uroporphyrinogen III + H2O (R03165, EC 4.2.1.75). Catalysed by uroporphyrinogen III methyltransferase / synthase: cobA (CU648_25510).
- Glycolate + Oxygen <=> Glyoxylate + Hydrogen peroxide (R00475, EC 1.1.3.15). Catalysed by glycolate dehydrogenase FAD-linked subunit: glcD (CU648_21410).
- Glycine <=> Ammonia. Glycine + Tetrahydrofolate + NAD+ <=> 5,10-Methylenetetrahydrofolate + Ammonia + CO2 + NADH + H+ (R01221, EC 1.4.1.27). Catalysed by dihydrolipoyl dehydrogenase: lpdA (CU648_00175), lpdA (CU648_06190), lpdA (CU648_07230); glycine cleavage system T protein (aminomethyltransferase): gcvT (CU648_07565); glycine cleavage system H protein: gcvH (CU648_11740).
- 2,5-Diamino-6-(5-phospho-D-ribosylamino)pyrimidin-4(3H)-one <=> 5-Amino-6-(5'-phosphoribosylamino)uracil. 2,5-Diamino-6-(5-phospho-D-ribosylamino)pyrimidin-4(3H)-one + H2O <=> 5-Amino-6-(5'-phosphoribosylamino)uracil + Ammonia (R03459, EC 3.5.4.26). Catalysed by diaminohydroxyphosphoribosylaminopyrimidine deaminase / 5-amino-6-(5-phosphoribosylamino)uracil reductase: ribD (CU648_03195), ribD (CU648_06960).
- 5-Amino-6-(5'-phosphoribosylamino)uracil <=> 5-Amino-6-(5'-phospho-D-ribitylamino)uracil. 5-Amino-6-(5'-phospho-D-ribitylamino)uracil + NADP+ <=> 5-Amino-6-(5'-phosphoribosylamino)uracil + NADPH + H+ (R03458, EC 1.1.1.193). Catalysed by diaminohydroxyphosphoribosylaminopyrimidine deaminase / 5-amino-6-(5-phosphoribosylamino)uracil reductase: ribD.
- Uroporphyrinogen III <=> Precorrin 2. 2 S-Adenosyl-L-methionine + Uroporphyrinogen III <=> 2 S-Adenosyl-L-homocysteine + Precorrin 2 (R03194, EC 2.1.1.107). Catalysed by uroporphyrin-III C-methyltransferase: cobA (CU648_22080); uroporphyrinogen III methyltransferase / synthase: cobA.
- 3-Dehydroquinate <=> 3-Dehydroshikimate. 3-Dehydroquinate <=> 3-Dehydroshikimate + H2O (R03084, EC 4.2.1.10). Catalysed by 3-dehydroquinate dehydratase II: aroQ (CU648_07425).
- Ammonia <=> L-Glutamine. ATP + L-Glutamate + Ammonia <=> ADP + Orthophosphate + L-Glutamine (R00253, EC 6.3.1.2). Catalysed by glutamine synthetase: glnA (CU648_04790).
- Carbamoyl phosphate <=> L-Citrulline. Carbamoyl phosphate + L-Ornithine <=> Orthophosphate + L-Citrulline (R01398, EC 2.1.3.3). Catalysed by ornithine carbamoyltransferase: argF (CU648_07055).
- 3-Methyl-2-oxobutanoic acid <=> 2-Dehydropantoate. 5,10-Methylenetetrahydrofolate + 3-Methyl-2-oxobutanoic acid + H2O <=> Tetrahydrofolate + 2-Dehydropantoate (R01226, EC 2.1.2.11). Catalysed by 3-methyl-2-oxobutanoate hydroxymethyltransferase: panB (CU648_22660).
- dTDP-glucose <=> dTDP-4-oxo-6-deoxy-D-glucose. dTDP-glucose <=> dTDP-4-oxo-6-deoxy-D-glucose + H2O (R06513, EC 4.2.1.46). Catalysed by dTDP-glucose 4,6-dehydratase: rfbB (CU648_21000).
- dTDP-4-dehydro-beta-L-rhamnose <=> dTDP-L-rhamnose. dTDP-L-rhamnose + NADP+ <=> dTDP-4-dehydro-beta-L-rhamnose + NADPH + H+ (R02777, EC 1.1.1.133). Catalysed by dTDP-4-dehydrorhamnose reductase: rfbD (CU648_21005).
- alpha-Isopropylmalate <=> 2-Isopropylmaleate. alpha-Isopropylmalate <=> 2-Isopropylmaleate + H2O (R03968, EC 4.2.1.33). Catalysed by 3-isopropylmalate/(R)-2-methylmalate dehydratase small subunit: leuD (CU648_21965).
- (2R,3S)-3-Isopropylmalate <=> 2-Isopropylmaleate. (2R,3S)-3-Isopropylmalate <=> 2-Isopropylmaleate + H2O (R04001, EC 4.2.1.33). Catalysed by 3-isopropylmalate/(R)-2-methylmalate dehydratase small subunit: leuD.
- (2R,3S)-3-Isopropylmalate <=> (2S)-2-Isopropyl-3-oxosuccinate. (2R,3S)-3-Isopropylmalate + NAD+ <=> (2S)-2-Isopropyl-3-oxosuccinate + NADH + H+ (R04426, EC 1.1.1.85). Catalysed by 3-isopropylmalate dehydrogenase: leuB (CU648_21955).
- Oxaloacetate <=> Phosphoenolpyruvate. ATP + Oxaloacetate <=> ADP + Phosphoenolpyruvate + CO2 (R00341, EC 4.1.1.49). Catalysed by phosphoenolpyruvate carboxykinase (ATP): pckA (CU648_10535).
- Pyruvate <=> Acetyl-CoA. Pyruvate + CoA + NAD+ <=> Acetyl-CoA + CO2 + NADH + H+ (R00209, EC 1.2.1.104). Catalysed by dihydrolipoyl dehydrogenase: lpdA.
- L-Tyrosine <=> 3-(4-Hydroxyphenyl)pyruvate. L-Tyrosine + H2O + Oxygen <=> 3-(4-Hydroxyphenyl)pyruvate + Ammonia + Hydrogen peroxide (R00729, EC 1.4.3.2). Catalysed by L-amino-acid oxidase: CU648_24490.
- 2-Oxoglutarate <=> Succinyl-CoA. 2-Oxoglutarate + CoA + NAD+ <=> Succinyl-CoA + CO2 + NADH + H+ (R08549, EC 1.2.1.105). Catalysed by dihydrolipoyl dehydrogenase: lpdA.
- N-Acetyl-L-glutamate <=> N-Acetyl-L-glutamate 5-phosphate. ATP + N-Acetyl-L-glutamate <=> ADP + N-Acetyl-L-glutamate 5-phosphate (R02649, EC 2.7.2.8). Catalysed by acetylglutamate kinase: argB (CU648_07065).
- 3-Phospho-D-glycerate <=> 3-Phospho-D-glyceroyl phosphate. ATP + 3-Phospho-D-glycerate <=> ADP + 3-Phospho-D-glyceroyl phosphate (R01512, EC 2.7.2.3). Catalysed by phosphoglycerate kinase: pgk (CU648_12410).
- L-Cystathionine <=> L-Cysteine. L-Cystathionine + H2O <=> L-Cysteine + Ammonia + 2-Oxobutanoate (R01001, EC 4.4.1.1). Catalysed by cystathionine gamma-lyase / homocysteine desulfhydrase: CU648_08375.
- Ammonia <=> L-Glutamine. L-Glutamine + H2O <=> L-Glutamate + Ammonia (R00256, EC 3.5.1.2). Catalysed by glutaminase: glsA (CU648_16960).
- ATP + Glycerol <=> ADP + sn-Glycerol 3-phosphate (R00847, EC 2.7.1.30). Catalysed by glycerol kinase: glpK (CU648_20035).
- D-Fructose 6-phosphate <=> D-Fructose 1,6-bisphosphate. ATP + D-Fructose 6-phosphate <=> ADP + D-Fructose 1,6-bisphosphate (R00756, EC 2.7.1.11). Catalysed by 6-phosphofructokinase 1: pfkA (CU648_09580).
- D-Glyceraldehyde 3-phosphate <=> 3-Phospho-D-glyceroyl phosphate. D-Glyceraldehyde 3-phosphate + Orthophosphate + NAD+ <=> 3-Phospho-D-glyceroyl phosphate + NADH + H+ (R01061, EC 1.2.1.12). Catalysed by glyceraldehyde 3-phosphate dehydrogenase (phosphorylating): gap (CU648_12415).
- D-Fructose 6-phosphate <=> D-Fructose 1,6-bisphosphate. D-Fructose 1,6-bisphosphate + H2O <=> D-Fructose 6-phosphate + Orthophosphate (R00762, EC 3.1.3.11). Catalysed by fructose-1,6-bisphosphatase II: glpX (CU648_11590), glpX (CU648_13525).
- 2-Oxoadipate <=> Glutaryl-CoA. 2-Oxoadipate + CoA + NAD+ <=> Glutaryl-CoA + CO2 + NADH + H+ (R01933, EC 1.2.1.-). Catalysed by dihydrolipoyl dehydrogenase: lpdA.
- 2,3,4,5-Tetrahydrodipicolinate <=> N-Acetyl-L-2-amino-6-oxopimelate. 2,3,4,5-Tetrahydrodipicolinate + Acetyl-CoA + H2O <=> N-Acetyl-L-2-amino-6-oxopimelate + CoA (R04364, EC 2.3.1.89). Catalysed by tetrahydrodipicolinate N-acetyltransferase: dapD (CU648_06255).
- L-Arginine <=> Urea + L-Ornithine. L-Arginine + H2O <=> L-Ornithine + Urea (R00551, EC 3.5.3.1). Catalysed by arginase: rocF (CU648_15300).
- Agmatine <=> Putrescine. Agmatine + H2O <=> Putrescine + Urea (R01157, EC 3.5.3.11). Catalysed by agmatinase: speB (CU648_13710).
- (S)-Malate <=> Fumarate. (S)-Malate <=> Fumarate + H2O (R01082, EC 4.2.1.2). Catalysed by fumarate hydratase, class II: fumC (CU648_23660).
- Starch <=> D-Glucose 1-phosphate. Starch + Orthophosphate <=> Amylose + D-Glucose 1-phosphate (R02111, EC 2.4.1.1). Catalysed by pullulanase: pulA (CU648_10175), pulA (CU648_28235).
- O-Succinyl-L-homoserine <=> Succinate + L-Cystathionine. O-Succinyl-L-homoserine + L-Cysteine <=> L-Cystathionine + Succinate (R03260, EC 2.5.1.48). Catalysed by cystathionine gamma-synthase: CU648_07800.
- Penicillin <=> Penicilloic acid. Penicillin + H2O <=> Penicilloic acid (R06363, EC 3.5.2.6). Catalysed by beta-lactamase class A: bla (CU648_27285).
- IMP <=> 1-(5'-Phosphoribosyl)-5-formamido-4-imidazolecarboxamide. IMP + H2O <=> 1-(5'-Phosphoribosyl)-5-formamido-4-imidazolecarboxamide (R01127, EC 3.5.4.10). Catalysed by phosphoribosylaminoimidazolecarboxamide formyltransferase / IMP cyclohydrolase: purH (CU648_16155).
- Xanthosine 5'-phosphate <=> Xanthine. Xanthosine 5'-phosphate + Diphosphate <=> Xanthine + 5-Phospho-alpha-D-ribose 1-diphosphate (R02142, EC 2.4.2.8). Catalysed by hypoxanthine phosphoribosyltransferase: hpt (CU648_10855), hpt (CU648_14720).
- Xanthosine <=> Xanthine. Xanthosine + Orthophosphate <=> Xanthine + alpha-D-Ribose 1-phosphate (R02297, EC 2.4.2.1). Catalysed by purine-nucleoside phosphorylase: deoD (CU648_22265).
- Sulfate <=> Adenylyl sulfate. ATP + Sulfate <=> Diphosphate + Adenylyl sulfate (R00529, EC 2.7.7.4). Catalysed by sulfate adenylyltransferase: sat (CU648_22060).
- L-Asparagine <=> L-Aspartate. ATP + L-Aspartate + L-Glutamine + H2O <=> AMP + Diphosphate + L-Asparagine + L-Glutamate (R00578, EC 6.3.5.4). Catalysed by asparagine synthase (glutamine-hydrolysing): asnB (CU648_20660), asnB (CU648_23590), asnB (CU648_25965).
- 1-(5'-Phosphoribosyl)-5-amino-4-imidazolecarboxamide <=> 1-(5'-Phosphoribosyl)-5-formamido-4-imidazolecarboxamide. 10-Formyltetrahydrofolate + 1-(5'-Phosphoribosyl)-5-amino-4-imidazolecarboxamide <=> Tetrahydrofolate + 1-(5'-Phosphoribosyl)-5-formamido-4-imidazolecarboxamide (R04560, EC 2.1.2.3). Catalysed by phosphoribosylaminoimidazolecarboxamide formyltransferase / IMP cyclohydrolase: purH.
- Enzyme N6-(dihydrolipoyl)lysine + NAD+ <=> Enzyme N6-(lipoyl)lysine + NADH + H+ (R07618, EC 1.8.1.4). Catalysed by dihydrolipoyl dehydrogenase: lpdA.

Modules complete in this genome
- Cysteine biosynthesis, serine => cysteine (M00021)
- Histidine biosynthesis, PRPP => histidine (M00026)
- Menaquinone biosynthesis, chorismate (+ polyprenyl-PP) => menaquinol (M00116)
